One subsystem of iQY1018 (faepimnipa/GEMs_bacteria), a genome-scale metabolic model of an organism or community that the file does not name: 3 reactions and 3 genes.
The model file names no subsystems; reactions are grouped by the subsystem or pathway that their identifiers have in BiGG, VMH, KEGG or MetaCyc, so a group may be only a fragment of its pathway.

reaction | equation | compartment | EC | gene rule | PMID
L-Glutamate racemase | L-Glutamate <-> D-Glutamate | cytosol | 5.1.1.3 | PST_3179 | -
UDP-N-acetylmuramoyl-L-alanine:D-glutamate ligase(ADP-forming) | ATP + D-Glutamate + UDP-N-acetylmuramoyl-L-alanine -> ADP + Phosphate + H+ + UDP-N-acetylmuramoyl-L-alanyl-D-glutamate | cytosol | 6.3.2.9 | PST_1080 | -
UDP-N-acetylmuramate:L-alanine ligase (ADP-forming) | ATP + L-Alanine + UDP-MurNAc -> ADP + Phosphate + H+ + UDP-N-acetylmuramoyl-L-alanine | cytosol | 6.3.2.8 | PST_1083 | -

Genes: PST_3179, PST_1083, PST_1080

Subsystem: D-Glutamine and D-glutamate metabolism